One subsystem of lane122s000599_bin.1.p (franciscozorrilla/soil_auxo), a genome-scale metabolic model of an organism or community that the file does not name: 4 reactions and 1 gene.
The model file names no subsystems; reactions are grouped by the subsystem or pathway that their identifiers have in BiGG, VMH, KEGG or MetaCyc, so a group may be only a fragment of its pathway.

reaction | equation | compartment | EC | gene rule | PMID
Dihydrodipicolinate reductase (NADH) reversible | 2,3-Dihydrodipicolinate + H+ + NADH → NAD+ + 2,3,4,5-Tetrahydrodipicolinate | cytosol | 1.3.1.26 | - | -
L-2,3,4,5-tetrahydrodipicolinate N2-acetyltransferase | Acetyl-CoA + H2O + 2,3,4,5-Tetrahydrodipicolinate ⇌ CoA + N-Acetyl-L-2-amino-6-oxopimelate | cytosol | 2.3.1.-, 2.3.1.89 | - | -
E N-acetyl-L,L-diaminopimelate aminotransferase | L-Glutamate + N-Acetyl-L-2-amino-6-oxopimelate ⇌ 2-Oxoglutarate + N6-Acetyl-LL-2,6-diaminoheptanedioate | cytosol | 2.6.1.- | NODE_5_length_20783_cov_2_672897_18 | -
N-acetyl-L,L-diaminopimelate deacetylase | H2O + N6-Acetyl-LL-2,6-diaminoheptanedioate ⇌ LL-2,6-Diaminoheptanedioate + Acetate | cytosol | 3.5.1.47 | - | -

Subsystem: Lysine biosynthesis